One subsystem of mergedModel (LewisLabUCSD/celegans_reconciliation), a genome-scale metabolic model of Caenorhabditis elegans: 5 reactions and 3 genes.

reaction | equation | compartment | EC | gene rule | PMID
Phosphoribosylaminoimidazole-succinocarboxamide synthetase | 5-amino-1-(5-phospho-D-ribosyl)imidazole-4-carboxylate + L-aspartate + ATP => (S)-2-[5-Amino-1-(5-phospho-D-ribosyl)imidazole-4-carboxamido]succinate + Phosphate + 2 H+ + ADP | cytosol | - | paic-1 [WBGene00015116] | -
Adenylosuccinate lyase | (S)-2-[5-Amino-1-(5-phospho-D-ribosyl)imidazole-4-carboxamido]succinate <=> 5-Amino-1-(5-Phospho-D-ribosyl)imidazole-4-carboxamide + Fumarate | cytosol | - | adsl-1 [WBGene00011064] | -
Phosphoribosylaminoimidazolecarboxamide formyltransferase | 10-Formyltetrahydrofolate + 5-Amino-1-(5-Phospho-D-ribosyl)imidazole-4-carboxamide <=> 5,6,7,8-Tetrahydrofolate + 5-Formamido-1-(5-phospho-D-ribosyl)imidazole-4-carboxamide | cytosol | 2.1.2.3 | atic-1 [WBGene00016957] | -
IMP cyclohydrolase | H2O + IMP <=> 5-Formamido-1-(5-phospho-D-ribosyl)imidazole-4-carboxamide | cytosol | 2.1.2.3, 3.5.4.10 | atic-1 [WBGene00016957] | -
Phosphoribosylaminoimidazole carboxylase | 5-amino-1-(5-phospho-D-ribosyl)imidazole-4-carboxylate + 2 H+ <=> 5-amino-1-(5-phospho-D-ribosyl)imidazole + CO2 | cytosol | - | paic-1 [WBGene00015116] | -

Subsystem: purine metabolism, inosine-5'-phosphate biosynthesis II